Primary bile acid biosynthesis in Ligilactobacillus salivarius
Subsystem of Lactobacillus salivarius strain NCIMB8816 (Tjmoutinho/Lactobacillus), a genome-scale metabolic model of Ligilactobacillus salivarius. It holds 8 reactions and 4 genes.
The model file names no subsystems; reactions are grouped by the subsystem or pathway that their identifiers have in BiGG, VMH, KEGG or MetaCyc, so a group may be only a fragment of its pathway.

1. chenodeoxycholoyltaurine amidohydrolase, EC 3.5.1.24, 3.5.1.74
   H2O + Taurochenodeoxycholate <-> Taurine + Chenodiol  (cytosol)
   Genes: 1624__SBML_DOT/SBML_DOT__peg_._1591 or 1624__SBML_DOT/SBML_DOT__peg_._231

2. Taurocholate amidohydrolase, EC 3.5.1.24
   H2O + Taurocholate <-> Taurine + Cholate  (cytosol)
   Genes: 1624__SBML_DOT/SBML_DOT__peg_._1591 or 1624__SBML_DOT/SBML_DOT__peg_._231

3. Glycocholate amidohydrolase, EC 3.5.1.24
   H2O + Glycocholate <-> Glycine + Cholate  (cytosol)
   Genes: 1624__SBML_DOT/SBML_DOT__peg_._1591 or 1624__SBML_DOT/SBML_DOT__peg_._231

4. Glycochenodeoxycholate amidohydrolase, EC 3.5.1.24
   H2O + Glycochenodeoxycholate <-> Glycine + Chenodiol  (cytosol)
   Genes: 1624__SBML_DOT/SBML_DOT__peg_._1591 or 1624__SBML_DOT/SBML_DOT__peg_._231

5. 3alpha,7alpha,12alpha-trihydroxy-5beta-cholanoyl-CoA:propanoyl-CoA C-acyltransferase, EC 2.3.1.176
   Propionyl-CoA + Choloyl-CoA <-> CoA + 3alpha,7alpha,12alpha-Trihydroxy-5beta-24-oxocholestanoyl-CoA  (cytosol)
   Genes: 1624__SBML_DOT/SBML_DOT__peg_._228

6. 3alpha,7alpha,12alpha,24-tetrahydroxy-5beta-cholestanoyl-CoA:NAD+ oxidoreductase, EC 1.1.1.35
   NAD + 3alpha,7alpha,12alpha,24-Tetrahydroxy-5beta-cholestanoyl-CoA <-> NADH + H+ + 3alpha,7alpha,12alpha-Trihydroxy-5beta-24-oxocholestanoyl-CoA  (cytosol)
   Genes: 1624__SBML_DOT/SBML_DOT__peg_._987

7. 3alpha,7alpha,24-trihydroxy-5beta-cholestanoyl-CoA:NAD+ oxidoreductase, EC 1.1.1.35
   NAD + 3alpha,7alpha,24-Trihydroxy-5beta-cholestanoyl-CoA <-> NADH + H+ + 3alpha,7alpha-Dihydroxy-5beta-24-oxocholestanoyl-CoA  (cytosol)
   Genes: 1624__SBML_DOT/SBML_DOT__peg_._987

8. Propanoyl-CoA:acetyl-CoA C-acyltransferase, EC 2.3.1.176
   Propionyl-CoA + Chenodeoxycholoyl-CoA <-> CoA + 3alpha,7alpha-Dihydroxy-5beta-24-oxocholestanoyl-CoA  (cytosol)
   Genes: 1624__SBML_DOT/SBML_DOT__peg_._228